KBase model GCF_001443605.1, a genome-scale metabolic model of Salinivirga cyanobacteriivorans: subsystems with one or two reactions
The model file names no subsystems; reactions are grouped by the subsystem or pathway that their identifiers have in BiGG, VMH, KEGG or MetaCyc, so a group may be only a fragment of its pathway.

- H2O + ATP + GTP + Sulfate <=> Phosphate + PPi + GDP + H+ + APS in the cytosol. Sulfate adenyltransferase, encoded by L21SP5_RS17355 and L21SP5_RS17360.
- H2S2O3 + O-Acetyl-L-serine + trdrd => Acetate + H+ + Sulfite + L-Cysteine + trdox in the cytosol. O3-acetyl-L-serine:thiosulfate 2-amino-2-carboxyethyltransferase (reducing, L-cysteine-forming) (EC 2.5.1.47, 2.5.1.49), encoded by L21SP5_RS13405 and L21SP5_RS09190 and L21SP5_RS16590.
Subsystem: Cysteine Metabolism

- H2O + LACT <=> D-Glucose + Galactose in the cytosol. Lactose galactohydrolase (EC 3.2.1.108, 3.2.1.23), encoded by L21SP5_RS13600.
- 2 H+ + UMP + N-Acetyl-D-glucosamine1-phosphate => H2O + UDP-N-acetylglucosamine in the cytosol. UDP-N-acetyl-D-glucosamine pyrophosphohydrolase (periplasm) (EC 3.6.1.45), no gene assigned.
Subsystem: Alternate Carbon Metabolism

- D-Arabinose5-phosphate <=> D-Ribulose5-phosphate in the cytosol. D-arabinose-5-phosphate aldose-ketose-isomerase (EC 5.3.1.13), encoded by L21SP5_RS11360.
Subsystem: superpathway of (Kdo)2-lipid A biosynthesis

- H2O + PPi => 2 Phosphate + H+ in the cytosol. diphosphate phosphohydrolase (EC 3.6.1.1), encoded by L21SP5_RS05300.
Subsystem: (aminomethyl)phosphonate degradation

- H2O + 3-Hydroxy-L-kynurenine => L-Alanine + H+ + 3-Hydroxyanthranilate in the cytosol. 3-Hydroxy-L-kynurenine hydrolase (EC 3.7.1.3), encoded by L21SP5_RS04740.
- H2O + L-Tryptophan => NH3 + Pyruvate + indol in the cytosol. L-tryptophan indole-lyase (deaminating; pyruvate-forming) (EC 4.1.99.1), encoded by L21SP5_RS05090.
Subsystem: Tryptophan metabolism

- ATP + Acetate <=> ADP + Acetylphosphate in the cytosol. ATP:acetate phosphotransferase (EC 2.7.2.1, 2.7.2.15), encoded by L21SP5_RS14325.
- Phosphate + Acetyl-CoA <=> CoA + Acetylphosphate in the cytosol. acetyl-CoA:phosphate acetyltransferase (EC 2.3.1.8), encoded by L21SP5_RS14315.
Subsystem: Taurine and hypotaurine metabolism

- H2O [cytosol] => H2O [extracellular space]. H2Ot5, no gene assigned.
Subsystem: Transport, Vacuolar

- H2O + Inositol 1-phosphate => Phosphate + L-Inositol in the cytosol. 1D-myo-Inositol 1-phosphate phosphohydrolase (EC 3.1.3.25), encoded by L21SP5_RS15555.
- H2O + Inositol 4-phosphate => Phosphate + L-Inositol in the cytosol. 1D-myo-Inositol 4-phosphate phosphohydrolase (EC 3.1.3.25), encoded by L21SP5_RS15555.
Subsystem: Inositol phosphate metabolism

- S-Dihydroorotate + Menaquinone 8 => Orotate + Menaquinol 8 in the cytosol. dihydroorotic acid (menaquinone-8) (EC 1.3.3.1), encoded by L21SP5_RS13355 and L21SP5_RS00070 and L21SP5_RS04595 and L21SP5_RS05185.
Subsystem: Purine and Pyrimidine Biosynthesis

- NAD + CoA + Acetaldehyde <=> NADH + Acetyl-CoA + H+ in the cytosol. acetaldehyde:NAD+ oxidoreductase (CoA-acetylating) (EC 1.2.1.10), encoded by L21SP5_RS12570.
- 2-Oxoglutarate + L-Phenylalanine <=> L-Glutamate + Phenylpyruvate in the cytosol. L-Phenylalanine:2-oxoglutarate aminotransferase (EC 2.6.1.1, 2.6.1.5, 2.6.1.57), encoded by L21SP5_RS13520 or L21SP5_RS08585.
Subsystem: Phenylalanine metabolism

- Glycerol-3-phosphate + strcoa => CoA + 1-octadecanoyl-sn-glycerol 3-phosphate in the cytosol. acyl-CoA:sn-glycerol-3-phosphate 1-O-acyltransferase (EC 2.3.1.15), encoded by L21SP5_RS00125 and L21SP5_RS10055.
Subsystem: superpathway of phospholipid biosynthesis I (bacteria)

- Sedoheptulose 1,7-bisphosphate <=> Glycerone-phosphate + D-Erythrose4-phosphate in the cytosol. Sedoheptulose 1,7-bisphosphate D-glyceraldehyde-3-phosphate-lyase (EC 4.1.2.-, 4.1.2.13), encoded by L21SP5_RS18275 or L21SP5_RS08240.
- D-fructose-6-phosphate + Glyceraldehyde3-phosphate <=> D-Xylulose5-phosphate + D-Erythrose4-phosphate in the cytosol. D-Fructose 6-phosphate:D-glyceraldehyde-3-phosphate glycolaldehyde transferase (EC 2.2.1.1), encoded by (L21SP5_RS07550 and L21SP5_RS02660) or (L21SP5_RS07555 and L21SP5_RS15380).
Subsystem: Carbon fixation in photosynthetic organisms

- ATP + NH3 + Undecaprenyl-diphospho-N-acetylmuramoyl-(N-acetylglucosamine)-L-alanyl-D-glutamyl-L-lysyl-D-alanyl-D-alanine => ADP + Phosphate + H+ + Undecaprenyl-diphospho-N-acetylmuramoyl-(N-acetylglucosamine)-L-alanyl-D-glutaminyl-L-lysyl-D-alanyl-D-alanine in the cytosol. Undecaprenyl-diphospho-N-acetylmuramoyl-(N-acetylglucosamine)- (EC 6.3.1.2), encoded by L21SP5_RS12535.
Subsystem: Peptidoglycan Metabolism

- H+ [extracellular space] + Uridine [extracellular space] <=> H+ [cytosol] + Uridine [cytosol]. Uridine permease, encoded by L21SP5_RS11870.
Subsystem: Transport, periplasmatic

- D-Glucose [extracellular space] + H+ [extracellular space] <=> D-Glucose [cytosol] + H+ [cytosol]. D-glucose transport in via proton symport, encoded by L21SP5_RS05000.
Subsystem: 1,3-propanediol biosynthesis (engineered)

- ATP + D-Tagatose 6-phosphate <=> ADP + H+ + D-Tagatose 1,6-biphosphate in the cytosol. ATP:D-tagatose-6-phosphate 1-phosphotransferase (EC 2.7.1.11, 2.7.1.144, 2.7.1.56), encoded by L21SP5_RS05700 and L21SP5_RS03660 and L21SP5_RS16430.
- UDP-glucose <=> UDP-galactose in the cytosol. UDPglucose 4-epimerase (EC 5.1.3.2), encoded by L21SP5_RS07975 and L21SP5_RS10450 and L21SP5_RS02825 and L21SP5_RS08965.
Subsystem: Galactose metabolism

- ATP + Lipoate <=> PPi + Lipoyl-AMP in the cytosol. ATP:lipoate adenylyltransferase (EC 2.7.7.63), encoded by L21SP5_RS11185.
Subsystem: Lipoic acid metabolism

- 2 H+ + 2 O2- => O2 + H2O2 in the cytosol. Superoxide:superoxide oxidoreductase (EC 1.15.1.1), encoded by (L21SP5_RS01625 and L21SP5_RS16225) or L21SP5_RS16220 or L21SP5_RS06895.
Subsystem: superoxide radicals degradation

- H2O + GTP => Formate + H+ + 7,8-Dihydroneopterin 3'-triphosphate in the cytosol. GTP 7,8-8,9-dihydrolase (EC 3.5.4.16), encoded by L21SP5_RS15405.
- 1-4-Dihydroxy-2-naphthoate + Farnesylfarnesylgeraniol => CO2 + PPi + 2-Demethylmenaquinol 8 in the cytosol. 1,4-dihydroxy-2-naphthoate octaprenyltransferase (EC 2.5.1.74), no gene assigned.
Subsystem: superpathway of chorismate metabolism

- H+ + H2CO3 <=> H2O + CO2 in the cytosol. carbonate hydro-lyase (carbon-dioxide-forming) (EC 4.2.1.1), encoded by L21SP5_RS04160.
- 2 H2O + NH3 + 6 Cytochrome c3+ <=> 8 H+ + Nitrite + 6 Cytochrome c2+ in the cytosol. ammonia:ferricytochrome-c oxidoreductase (EC 1.7.2.2), encoded by L21SP5_RS03785.
Subsystem: Nitrogen metabolism

- Fumarate + Menaquinol 8 <=> Succinate + Menaquinone 8 in the cytosol. fumarate reductase (EC 1.3.99.1), encoded by L21SP5_RS08935 or (L21SP5_RS08940 and L21SP5_RS08935).
- Fumarate + 2-Demethylmenaquinol 8 <=> Succinate + 2-Demethylmenaquinone 8 in the cytosol. fumarate reductase (EC 1.3.99.1), encoded by L21SP5_RS08935 or (L21SP5_RS08940 and L21SP5_RS08935).
Subsystem: Citric Acid Cycle

- NADH [cytosol] + 4.5 H+ [cytosol] + Ubiquinone-8 [cytosol] <=> NAD [cytosol] + 3.5 H+ [extracellular space] + Ubiquinol-8 [cytosol]. NADH dehydrogenase (ubiquinone-8 & 3.5 protons) (EC 1.6.5.3), encoded by L21SP5_RS13340 and L21SP5_RS13330 and L21SP5_RS13335 and L21SP5_RS13345.
Subsystem: Oxidoreduction of electron transfer metabolites

- Isopentenyldiphosphate + Farnesyldiphosphate => PPi + H+ + trans,trans,cis-Geranylgeranyl diphosphate in the cytosol. Farnesyl diphosphate:Isopentenyl diphosphate farnesyl cistransferase (EC 2.5.1.-), encoded by L21SP5_RS14520.
Subsystem: rubber biosynthesis

- 3 H+ + kdo2-lipid a + ADP-L-glycero-D-manno-heptose => ADP + heptosyl-kdo2-lipidA in the cytosol. heptosyltransferase I (LPS core synthesis) (EC 2.4.-.-), no gene assigned.
- ADP-L-glycero-D-manno-heptose + heptosyl-kdo2-lipidA <=> ADP + heptosyl-heptosyl-kdo2-lipidA in the cytosol. heptosyltransferase II (LPS core synthesis) (EC 2.-.-.-), encoded by L21SP5_RS09855 and L21SP5_RS00180.
Subsystem: Lipid A-core biosynthesis (E. coli K-12)

- ADP [cytosol] + Phosphate [cytosol] + 4 H+ [extracellular space] <=> H2O [cytosol] + ATP [cytosol] + 3 H+ [cytosol]. F(1)-ATPase (EC 3.6.3.14, 7.1.2.2), encoded by L21SP5_RS09865 and L21SP5_RS09895 and L21SP5_RS09890 and L21SP5_RS09885.
Subsystem: ATP biosynthesis

- S-Adenosyl-L-methionine + UroporphyrinogenIII <=> S-Adenosyl-homocysteine + H+ + Precorrin 1 in the cytosol. S-adenosyl-L-methionine:uroporphyrinogen-III C-methyltransferase (EC 2.1.1.107), encoded by L21SP5_RS11210.
- S-Adenosyl-L-methionine + Precorrin 1 <=> S-Adenosyl-homocysteine + Precorrin 2 in the cytosol. S-adenosyl-L-methionine:precorrin-1 C-methyltransferase (EC 2.1.1.107), encoded by L21SP5_RS11210.
Subsystem: adenosylcobalamin biosynthesis II (aerobic)

- L-Alanine <=> D-Alanine in the cytosol. alanine racemase (EC 5.1.1.1), encoded by L21SP5_RS12985 and L21SP5_RS01890 and L21SP5_RS05430.
- ATP + 2 D-Alanine => ADP + Phosphate + H+ + Ala-Ala in the cytosol. D-AlanineD-Alanine ligase (ADP-forming) (EC 6.3.2.4), no gene assigned.
Subsystem: D-Alanine metabolism

- Phosphate + Trehalose 6-phosphate <=> D-glucose-6-phosphate + beta-D-Glucose 1-phosphate in the cytosol. trehalose 6-phosphate:phosphate b-D-glucosyltransferase (EC 2.4.1.216), encoded by L21SP5_RS18830.
Subsystem: trehalose degradation III

- NADH + H+ + Ubiquinone-8 => NAD + Ubiquinol-8 in the cytosol. dihydronicotinamide adenine dinucleotide-coenzyme Q reductase (EC 1.6.5.2, 1.6.5.3, 1.6.5.9), encoded by L21SP5_RS17210.
- Succinate + Ubiquinone-8 <=> Fumarate + Ubiquinol-8 in the cytosol. fumarate reductase complex (i.e. FRD, involved in anaerobic respiration, repressed in aerobic respiration) (EC 1.3.5.1, 1.3.99.1), encoded by L21SP5_RS08935 or (L21SP5_RS08940 and L21SP5_RS08935).
Subsystem: aerobic respiration I (cytochrome c)

- NAD + CoA + ACTN <=> NADH + Acetyl-CoA + H+ + Acetaldehyde in the cytosol. acetyl-CoA:acetoin O-acetyltransferase (EC 2.3.1.190), encoded by L21SP5_RS02595.
Subsystem: acetoin degradation

- UDP-N-acetylglucosamine + Undecaprenylphosphate <=> UMP + Undecaprenyl diphospho N-acetyl-glucosamine in the cytosol. UDP-N-acetyl-D-glucosamine:undecaprenyl-phosphate N-acetyl-D-glucosamine phosphotransferase (EC 2.7.8.33), encoded by L21SP5_RS07140.
Subsystem: enterobacterial common antigen biosynthesis

- H2O + ATP + Selenide <=> Phosphate + AMP + 2 H+ + Selenophosphate in the cytosol. ATP:selenide, water phosphotransferase (EC 2.7.9.3), encoded by L21SP5_RS12725.
Subsystem: Selenocompound metabolism

- Phosphate [extracellular space] + 3 Na+ [extracellular space] <=> Phosphate [cytosol] + 3 Na+ [cytosol]. phosphate transport in/out via three Na+ symporter (EC 2.A.58.-.-), encoded by L21SP5_RS08995.
- Ca2+ [extracellular space] + H+ [cytosol] => Ca2+ [cytosol] + H+ [extracellular space]. calcium transport in/out via proton antiporter (EC 2.A.19.-.-), no gene assigned.
Subsystem: Transport, extracellular

- ATP + CoA + ocdca => PPi + AMP + H+ + strcoa in the cytosol. acyl-coenzyme A ligase (EC 6.2.1.3), encoded by L21SP5_RS04090 and L21SP5_RS03650 and L21SP5_RS17455 and L21SP5_RS16850 and L21SP5_RS18320.
- ATP + CoA + Myristic acid => PPi + AMP + H+ + Myristoyl-CoA in the cytosol. acyl-coenzyme A ligase (EC 6.2.1.3), encoded by L21SP5_RS04090 and L21SP5_RS03650 and L21SP5_RS17455 and L21SP5_RS16850 and L21SP5_RS18320.
Subsystem: long-chain fatty acid activation

- CO2 + H+ + Succinyl-CoA + Reducedferredoxin <=> CoA + 2-Oxoglutarate + Oxidizedferredoxin in the cytosol. 2-oxoglutarate synthase (rev) (EC 1.2.7.3), encoded by (L21SP5_RS01845 and L21SP5_RS14550) or L21SP5_RS01855 or (L21SP5_RS14555 and L21SP5_RS01850) or L21SP5_RS01840.
Subsystem: Central Metabolism

- Fumarate + FADH2 => FAD + Succinate + H+ in the cytosol. Succinate:(acceptor) oxidoreductase (EC 1.3.99.1), encoded by L21SP5_RS08940 and L21SP5_RS08935.
Subsystem: Carbon fixation pathways in prokaryotes

- NAD + Glycerol <=> NADH + H+ + D-Glyceraldehyde in the cytosol. Glycerol:NAD+ oxidoreductase (EC 1.1.1.-, 1.1.1.1, 1.1.1.21), encoded by L21SP5_RS12570.
- H2O + NAD + D-Glyceraldehyde => NADH + 2 H+ + Glycerate in the cytosol. D-Glyceraldehyde:NAD+ oxidoreductase (EC 1.2.1.3), encoded by L21SP5_RS00235.
Subsystem: Glycerolipid metabolism

- NAD + CoA + 2-Oxoglutarate <=> NADH + CO2 + Succinyl-CoA in the cytosol. 2-Oxoglutarate dehydrogenase complex (EC 1.2.1.M9, 1.2.4.2, 1.8.1.4), encoded by L21SP5_RS16110 or L21SP5_RS16115.
Subsystem: superpathway of cytosolic glycolysis (plants), pyruvate dehydrogenase and TCA cycle

- H+ [extracellular space] + K+ [cytosol] <=> H+ [cytosol] + K+ [extracellular space]. potassium transport out via proton antiport (EC 2.A.37.-.-), encoded by L21SP5_RS12950 or L21SP5_RS12945.
Subsystem: Channel-type facilitator

- UDP-glucose + D-glucose-6-phosphate <=> UDP + Trehalose 6-phosphate in the cytosol. UDPglucose:D-glucose-6-phosphate 1-alpha-D-glucosyltransferase (EC 2.4.1.15), encoded by L21SP5_RS17045.
Subsystem: trehalose biosynthesis I

- AMP + Triphosphate <=> ADP + PPi in the cytosol. adenylate kinase (Inorganic triphosphate), encoded by L21SP5_RS00075 and L21SP5_RS08725.
Subsystem: Nucleotide Metabolism

- H2O + 4-Nitrophenyl phosphate => Phosphate + PNP in the cytosol. 4-Nitrophenyl phosphate phosphohydrolase (EC 3.1.3.1, 3.1.3.2, 3.1.3.41), encoded by L21SP5_RS19260 and L21SP5_RS15990.
Subsystem: Aminobenzoate degradation

- S-Dihydroorotate + Ubiquinone-8 => Orotate + Ubiquinol-8 in the cytosol. (S)-dihydroorotate:quinone oxidoreductase (EC 1.3.3.1, 1.3.5.2), encoded by L21SP5_RS00070 and L21SP5_RS04595 and L21SP5_RS13355 and L21SP5_RS05185.
Subsystem: superpathway of histidine, purine, and pyrimidine biosynthesis

- K+ [extracellular space] <=> K+ [cytosol]. Potassium uptake (EC 1.A.1.-.-), encoded by L21SP5_RS06760 and L21SP5_RS08760.
Subsystem: Transport, Outer Membrane Porin

- ATP + Sedoheptulose7-phosphate <=> ADP + H+ + Sedoheptulose 1,7-bisphosphate in the cytosol. ATP:Sedoheptulose 7-phosphate 1-phosphotransferase (EC 2.7.1.11), encoded by L21SP5_RS05700 and L21SP5_RS03660 and L21SP5_RS16430.
Subsystem: sedoheptulose bisphosphate bypass

- ATP + CoA + octadecenoate => PPi + AMP + Octadecenoyl-CoA in the cytosol. fatty-acid--CoA ligase (octadecenoate), encoded by L21SP5_RS04090 and L21SP5_RS03650 and L21SP5_RS17455 and L21SP5_RS16850 and L21SP5_RS18320.
Subsystem: Fatty acid activation

- H2O + Acetyl-CoA + Acetoacetyl-CoA => CoA + H+ + HMG-CoA in the cytosol. acetyl-CoA:acetoacetyl-CoA C-acetyltransferase (thioester-hydrolysing, carboxymethyl-forming) (EC 2.3.3.10, 4.1.3.5), no gene assigned.
Subsystem: Synthesis and degradation of ketone bodies

- NADPH + NH3 + 2 H+ + tetrahydrodipicolinate => NADP + meso-2,6-Diaminopimelate in the cytosol. diaminopimelate dehydrogenase, no gene assigned.
Subsystem: Threonine and Lysine Metabolism

- Isopentenyldiphosphate + all-trans-Hexaprenyl diphosphate => PPi + H+ + all-trans-Heptaprenyl diphosphate in the cytosol. trans-hexaprenyltranstransferase (EC 2.5.1.-, 2.5.1.30), no gene assigned.
Subsystem: Teichoic acid biosynthesis

- 15 NADPH + Acetyl-CoA + 22 H+ + 8 Malonyl-CoA => 7 H2O + 15 NADP + 9 CoA + 8 CO2 + octadecenoate in the cytosol. b-ketoacyl synthetase (n-C18:1), no gene assigned.
Subsystem: Fatty acid synthesis

- 12 NADPH + Acetyl-CoA + 17 H+ + 6 Malonyl-CoA => 5 H2O + 12 NADP + 7 CoA + 6 CO2 + Myristic acid in the cytosol. b-ketoacyl synthetase (n-C14:0), no gene assigned.
Subsystem: Lipids

- H2O + NADP + p-Hydroxybenzaldehyde => NADPH + 2 H+ + 4-Hydroxybenzoate in the cytosol. 4-Hydroxybenzaldehyde:NADP+ oxidoreductase (EC 1.2.1.7), no gene assigned.
Subsystem: Toluene degradation

- NADH + H+ + Dimethylacryloyl-CoA => NAD + Isovaleryl-CoA in the cytosol. acyl-CoA dehydrogenase (isovaleryl-CoA) (EC 1.3.99.10), no gene assigned.
Subsystem: Valine, leucine, and isoleucine metabolism

- Pyruvate + L-Aspartate4-semialdehyde => 2 H2O + H+ + Dihydrodipicolinate in the cytosol. L-Aspartate-4-semialdehyde hydro-lyase (adding pyruvate and cyclizing) (EC 4.2.1.52), no gene assigned.
Subsystem: L-lysine biosynthesis I